Glycerophospholipid metabolism in an organism or community that the file does not name
Subsystem of curated_model_2017_09_19_15:13:03 (gulermalaria/iPfal17_curation), a genome-scale metabolic model of an organism or community that the file does not name. It holds 137 reactions and 20 genes.
The model file names no subsystems; reactions are grouped by the subsystem or pathway that their identifiers have in BiGG, VMH, KEGG or MetaCyc, so a group may be only a fragment of its pathway.

1. 1-phosphatidylinositol-4-phosphate 5-kinase (PI4P5K)
   ATP + 0.01 phosphatidyl 1D myo 4 inositol => ADP + H + 0.01 1 Phosphatidyl D myo inositol 4 5 bisphosphate  (cytoplasm)

2. diacylglycerol kinase (DAGK120)
   1 2 Diacyl sn glycerol didodecanoyl n C120 + ATP => ADP + H + 1 2 didodecanoyl sn glycerol 3 phosphate  (cytoplasm)
   Genes: PF14_0681 or PFI1485c

3. phosphatidate cytidylyltransferase (DASYN120), EC 2.7.7.41
   CTP + H + 1 2 didodecanoyl sn glycerol 3 phosphate => CDP 1 2 didodecanoylglycerol + Diphosphate  (cytoplasm)
   Genes: PF14_0097

4. CDP-diacylglycerol-serine O-phosphatidyltransferase (PSSA120), EC 2.7.8.8
   CDP 1 2 didodecanoylglycerol + L_Serine => CMP + H + phosphatidylserine didodecanoyl n C120  (cytoplasm)
   Genes: MAL13P1_335

5. Phosphatidylserine decarboxylase (PSD120), EC 4.1.1.65
   H + phosphatidylserine didodecanoyl n C120 => CO2 + phosphatidylethanolamine didodecanoyl n C120  (cytoplasm)
   Genes: PFI1370c

6. phospholipase A2 (PLIPA2E120pp)
   H2O + phosphatidylethanolamine didodecanoyl n C120 => 1 Acyl sn glycero 3 phosphoethanolamine n C120 + Dodecanoate n C120 + H  (cytoplasm)
   Genes: PFB0410c

7. lysophospholipase (LPLIPAL1E120pp)
   1 Acyl sn glycero 3 phosphoethanolamine n C120 + H2O => Dodecanoate n C120 + sn Glycero 3 phosphoethanolamine + H  (cytoplasm)
   Genes: PF07_0005 or PF07_0040 or PF10_0379 or PF14_0017 or PF14_0737 or PF14_0738

8. Glycerophosphodiester phosphodiesterase (Glycerophosphoethanolamine) (GPDDA2), EC 3.1.4.2, 3.1.4.46
   sn Glycero 3 phosphoethanolamine + H2O => Ethanolamine + Glycerol 3 phosphate + H  (cytoplasm)
   Genes: PF14_0060

9. ethanolamine kinase (ETHAK), EC 2.7.1.82
   ATP + Ethanolamine => ADP + Ethanolamine_phosphate + H  (cytoplasm)
   Genes: PF11_0257

10. ethanolamine-phosphate cytidylyltransferase (PETHCT), EC 2.7.7.14
   CTP + Ethanolamine_phosphate + H => CDPethanolamine + Diphosphate  (cytoplasm)
   Genes: PF13_0253

11. CDP-diacylglycerol-glycerol-3-phosphate 3-phosphatidyltransferase (PGSA120), EC 2.7.8.5
   CDP 1 2 didodecanoylglycerol + Glycerol 3 phosphate => CMP + H + Phosphatidylglycerophosphate didodecanoyl n C120  (cytoplasm)
   Genes: MAL8P1_58

12. phosphatidylglycerophosphatase (PGPP120), EC 3.1.3.27
   H2O + Phosphatidylglycerophosphate didodecanoyl n C120 => Phosphatidylglycerol didodecanoyl n C120 + Phosphate  (cytoplasm)

13. phospholipase A2 (PLIPA2G120pp)
   H2O + Phosphatidylglycerol didodecanoyl n C120 => 1 Acyl sn glycero 3 phosphoglycerol n C120 + Dodecanoate n C120 + H  (cytoplasm)
   Genes: PFB0410c

14. lysophospholipase (LPLIPAL1G120pp)
   1 Acyl sn glycero 3 phosphoglycerol n C120 + H2O => Dodecanoate n C120 + Glycerophosphoglycerol + H  (cytoplasm)
   Genes: PF07_0005 or PF07_0040 or PF10_0379 or PF14_0017 or PF14_0737 or PF14_0738

15. Glycerophosphodiester phosphodiesterase (Glycerophosphoglycerol) (GPDDA4), EC 3.1.4.46
   Glycerophosphoglycerol + H2O => Glycerol 3 phosphate + Glycerol + H  (cytoplasm)
   Genes: PF14_0060

16. CDP-diacylglycerol-glycerol-3-phosphate 3-phosphatidyltransferase (PGSA140)
   CDP 1 2 ditetradecanoylglycerol + Glycerol 3 phosphate => CMP + H + Phosphatidylglycerophosphate ditetradecanoyl n C140  (cytoplasm)
   Genes: MAL8P1_58

17. phosphatidylglycerophosphatase (PGPP140)
   H2O + Phosphatidylglycerophosphate ditetradecanoyl n C140 => Phosphatidylglycerol ditetradecanoyl n C140 + Phosphate  (cytoplasm)

18. phospholipase A2 (PLIPA2G140pp)
   H2O + Phosphatidylglycerol ditetradecanoyl n C140 => 1 Acyl sn glycero 3 phosphoglycerol n C140 + H + tetradecanoate n C140  (cytoplasm)
   Genes: PFB0410c

19. lysophospholipase (LPLIPAL1G140pp)
   1 Acyl sn glycero 3 phosphoglycerol n C140 + H2O => Glycerophosphoglycerol + H + tetradecanoate n C140  (cytoplasm)
   Genes: PF07_0005 or PF07_0040 or PF10_0379 or PF14_0017 or PF14_0737 or PF14_0738

20. lysophospholipase (LPLIPAL2ATE140)
   2 Acyl sn glycero 3 phosphoethanolamine n C140 + Phosphatidylglycerol ditetradecanoyl n C140 => acyl phosphatidylglycerol n C140 + sn Glycero 3 phosphoethanolamine  (cytoplasm)
   Genes: PF07_0005 or PF07_0040 or PF10_0379 or PF14_0017 or PF14_0737 or PF14_0738

21. lysophospholipase (LPLIPAL2ATG140)
   2 Acyl sn glycero 3 phosphoglycerol n C140 + Phosphatidylglycerol ditetradecanoyl n C140 => acyl phosphatidylglycerol n C140 + Glycerophosphoglycerol  (cytoplasm)
   Genes: PF07_0005 or PF07_0040 or PF10_0379 or PF14_0017 or PF14_0737 or PF14_0738

22. CDP-diacylglycerol-glycerol-3-phosphate 3-phosphatidyltransferase (PGSA141)
   CDP 1 2 ditetradec 7 enoylglycerol + Glycerol 3 phosphate => CMP + H + Phosphatidylglycerophosphate ditetradec 7 enoyl n C141  (cytoplasm)
   Genes: MAL8P1_58

23. phosphatidylglycerophosphatase (PGPP141)
   H2O + Phosphatidylglycerophosphate ditetradec 7 enoyl n C141 => Phosphatidylglycerol ditetradec 7 enoyl n C141 + Phosphate  (cytoplasm)

24. phospholipase A2 (PLIPA2G141pp)
   H2O + Phosphatidylglycerol ditetradec 7 enoyl n C141 => 1 Acyl sn glycero 3 phosphoglycerol n C141 + H + tetradecenoate n C141  (cytoplasm)
   Genes: PFB0410c

25. lysophospholipase (LPLIPAL1G141pp)
   1 Acyl sn glycero 3 phosphoglycerol n C141 + H2O => Glycerophosphoglycerol + H + tetradecenoate n C141  (cytoplasm)
   Genes: PF07_0005 or PF07_0040 or PF10_0379 or PF14_0017 or PF14_0737 or PF14_0738

26. lysophospholipase (LPLIPAL2ATE141)
   2 Acyl sn glycero 3 phosphoethanolamine n C141 + Phosphatidylglycerol ditetradec 7 enoyl n C141 => acyl phosphatidylglycerol n C141 + sn Glycero 3 phosphoethanolamine  (cytoplasm)
   Genes: PF07_0005 or PF07_0040 or PF10_0379 or PF14_0017 or PF14_0737 or PF14_0738

27. lysophospholipase (LPLIPAL2ATG141)
   2 Acyl sn glycero 3 phosphoglycerol n C141 + Phosphatidylglycerol ditetradec 7 enoyl n C141 => acyl phosphatidylglycerol n C141 + Glycerophosphoglycerol  (cytoplasm)
   Genes: PF07_0005 or PF07_0040 or PF10_0379 or PF14_0017 or PF14_0737 or PF14_0738

28. CDP-diacylglycerol-glycerol-3-phosphate 3-phosphatidyltransferase (PGSA160), EC 2.7.8.5
   CDP 1 2 dihexadecanoylglycerol + Glycerol 3 phosphate => CMP + H + Phosphatidylglycerophosphate dihexadecanoyl n C160  (cytoplasm)
   Genes: MAL8P1_58

29. phosphatidylglycerophosphatase (PGPP160), EC 3.1.3.27
   H2O + Phosphatidylglycerophosphate dihexadecanoyl n C160 => Phosphatidylglycerol dihexadecanoyl n C160 + Phosphate  (cytoplasm)

30. phospholipase A2 (PLIPA2G160pp)
   H2O + Phosphatidylglycerol dihexadecanoyl n C160 => 1 Acyl sn glycero 3 phosphoglycerol n C160 + H + Hexadecanoate n C160  (cytoplasm)
   Genes: PFB0410c

31. lysophospholipase (LPLIPAL1G160pp)
   1 Acyl sn glycero 3 phosphoglycerol n C160 + H2O => Glycerophosphoglycerol + H + Hexadecanoate n C160  (cytoplasm)
   Genes: PF07_0005 or PF07_0040 or PF10_0379 or PF14_0017 or PF14_0737 or PF14_0738

32. lysophospholipase (LPLIPAL2ATE160)
   2 Acyl sn glycero 3 phosphoethanolamine n C160 + Phosphatidylglycerol dihexadecanoyl n C160 => acyl phosphatidylglycerol n C160 + sn Glycero 3 phosphoethanolamine  (cytoplasm)
   Genes: PF07_0005 or PF07_0040 or PF10_0379 or PF14_0017 or PF14_0737 or PF14_0738

33. lysophospholipase (LPLIPAL2ATG160)
   2 Acyl sn glycero 3 phosphoglycerol n C160 + Phosphatidylglycerol dihexadecanoyl n C160 => acyl phosphatidylglycerol n C160 + Glycerophosphoglycerol  (cytoplasm)
   Genes: PF07_0005 or PF07_0040 or PF10_0379 or PF14_0017 or PF14_0737 or PF14_0738

34. CDP-diacylglycerol-glycerol-3-phosphate 3-phosphatidyltransferase (PGSA161), EC 2.7.8.5
   CDP 1 2 dihexadec 9 enoylglycerol + Glycerol 3 phosphate => CMP + H + Phosphatidylglycerophosphate dihexadec 9 enoyl n C161  (cytoplasm)
   Genes: MAL8P1_58

35. phosphatidylglycerophosphatase (PGPP161), EC 3.1.3.27
   H2O + Phosphatidylglycerophosphate dihexadec 9 enoyl n C161 => Phosphatidylglycerol dihexadec 9 enoyl n C161 + Phosphate  (cytoplasm)

36. phospholipase A2 (PLIPA2G161pp)
   H2O + Phosphatidylglycerol dihexadec 9 enoyl n C161 => 1 Acyl sn glycero 3 phosphoglycerol n C161 + H + Hexadecenoate n C161  (cytoplasm)
   Genes: PFB0410c

37. lysophospholipase (LPLIPAL1G161pp)
   1 Acyl sn glycero 3 phosphoglycerol n C161 + H2O => Glycerophosphoglycerol + H + Hexadecenoate n C161  (cytoplasm)
   Genes: PF07_0005 or PF07_0040 or PF10_0379 or PF14_0017 or PF14_0737 or PF14_0738

38. lysophospholipase (LPLIPAL2ATE161)
   2 Acyl sn glycero 3 phosphoethanolamine n C161 + Phosphatidylglycerol dihexadec 9 enoyl n C161 => acyl phosphatidylglycerol n C161 + sn Glycero 3 phosphoethanolamine  (cytoplasm)
   Genes: PF07_0005 or PF07_0040 or PF10_0379 or PF14_0017 or PF14_0737 or PF14_0738

39. lysophospholipase (LPLIPAL2ATG161)
   2 Acyl sn glycero 3 phosphoglycerol n C161 + Phosphatidylglycerol dihexadec 9 enoyl n C161 => acyl phosphatidylglycerol n C161 + Glycerophosphoglycerol  (cytoplasm)
   Genes: PF07_0005 or PF07_0040 or PF10_0379 or PF14_0017 or PF14_0737 or PF14_0738

40. CDP-diacylglycerol-glycerol-3-phosphate 3-phosphatidyltransferase (PGSA180), EC 2.7.8.5
   CDP 1 2 dioctadecanoylglycerol + Glycerol 3 phosphate => CMP + H + Phosphatidylglycerophosphate dioctadecanoyl n C180  (cytoplasm)
   Genes: MAL8P1_58

41. phosphatidylglycerophosphatase (PGPP180), EC 3.1.3.27
   H2O + Phosphatidylglycerophosphate dioctadecanoyl n C180 => Phosphatidylglycerol dioctadecanoyl n C180 + Phosphate  (cytoplasm)

42. phospholipase A2 (PLIPA2G180pp)
   H2O + Phosphatidylglycerol dioctadecanoyl n C180 => 1 Acyl sn glycero 3 phosphoglycerol n C180 + H + octadecanoate n C180  (cytoplasm)
   Genes: PFB0410c

43. lysophospholipase (LPLIPAL1G180pp)
   1 Acyl sn glycero 3 phosphoglycerol n C180 + H2O => Glycerophosphoglycerol + H + octadecanoate n C180  (cytoplasm)
   Genes: PF07_0005 or PF07_0040 or PF10_0379 or PF14_0017 or PF14_0737 or PF14_0738

44. lysophospholipase (LPLIPAL2ATE180)
   2 Acyl sn glycero 3 phosphoethanolamine n C180 + Phosphatidylglycerol dioctadecanoyl n C180 => acyl phosphatidylglycerol n C180 + sn Glycero 3 phosphoethanolamine  (cytoplasm)
   Genes: PF07_0005 or PF07_0040 or PF10_0379 or PF14_0017 or PF14_0737 or PF14_0738

45. lysophospholipase (LPLIPAL2ATG180)
   2 Acyl sn glycero 3 phosphoglycerol n C180 + Phosphatidylglycerol dioctadecanoyl n C180 => acyl phosphatidylglycerol n C180 + Glycerophosphoglycerol  (cytoplasm)
   Genes: PF07_0005 or PF07_0040 or PF10_0379 or PF14_0017 or PF14_0737 or PF14_0738

46. CDP-diacylglycerol-glycerol-3-phosphate 3-phosphatidyltransferase (PGSA181), EC 2.7.8.5
   CDP 1 2 dioctadec 11 enoylglycerol + Glycerol 3 phosphate => CMP + H + Phosphatidylglycerophosphate dioctadec 11 enoyl n C181  (cytoplasm)
   Genes: MAL8P1_58

47. phosphatidylglycerophosphatase (PGPP181), EC 3.1.3.27
   H2O + Phosphatidylglycerophosphate dioctadec 11 enoyl n C181 => Phosphatidylglycerol dioctadec 11 enoyl n C181 + Phosphate  (cytoplasm)

48. phospholipase A2 (PLIPA2G181pp)
   H2O + Phosphatidylglycerol dioctadec 11 enoyl n C181 => 1 Acyl sn glycero 3 phosphoglycerol n C181 + H + octadecenoate n C181  (cytoplasm)
   Genes: PFB0410c

49. lysophospholipase (LPLIPAL1G181pp)
   1 Acyl sn glycero 3 phosphoglycerol n C181 + H2O => Glycerophosphoglycerol + H + octadecenoate n C181  (cytoplasm)
   Genes: PF07_0005 or PF07_0040 or PF10_0379 or PF14_0017 or PF14_0737 or PF14_0738

50. lysophospholipase (LPLIPAL2ATE181)
   2 Acyl sn glycero 3 phosphoethanolamine n C181 + Phosphatidylglycerol dioctadec 11 enoyl n C181 => acyl phosphatidylglycerol n C181 + sn Glycero 3 phosphoethanolamine  (cytoplasm)
   Genes: PF07_0005 or PF07_0040 or PF10_0379 or PF14_0017 or PF14_0737 or PF14_0738

51. Lysophospholipase L2 (acyltransferase, 2-acyl-glycerophosphoglycerol, n-C18:1) (LPLIPAL2ATG181)
   2 Acyl sn glycero 3 phosphoglycerol n C181 + Phosphatidylglycerol dioctadec 11 enoyl n C181 => acyl phosphatidylglycerol n C181 + Glycerophosphoglycerol  (cytoplasm)
   Genes: PF07_0005 or PF07_0040 or PF10_0379 or PF14_0017 or PF14_0737 or PF14_0738

52. lysophospholipase (LPLIPAL2ATE120)
   2 Acyl sn glycero 3 phosphoethanolamine n C120 + Phosphatidylglycerol didodecanoyl n C120 => acyl phosphatidylglycerol n C120 + sn Glycero 3 phosphoethanolamine  (cytoplasm)
   Genes: PF07_0005 or PF07_0040 or PF10_0379 or PF14_0017 or PF14_0737 or PF14_0738

53. lysophospholipase (LPLIPAL2ATG120)
   2 Acyl sn glycero 3 phosphoglycerol n C120 + Phosphatidylglycerol didodecanoyl n C120 => acyl phosphatidylglycerol n C120 + Glycerophosphoglycerol  (cytoplasm)
   Genes: PF07_0005 or PF07_0040 or PF10_0379 or PF14_0017 or PF14_0737 or PF14_0738

54. phospholipase A2 (PLIPA2A120pp), EC 3.1.1.4
   H2O + 1 2 didodecanoyl sn glycerol 3 phosphate => 1 dodecanoyl sn glycerol 3 phosphate + Dodecanoate n C120 + H  (cytoplasm)
   Genes: PFB0410c

55. lysophospholipase (LPLIPAL1A120pp), EC 3.1.1.5
   1 dodecanoyl sn glycerol 3 phosphate + H2O => Dodecanoate n C120 + Glycerol 3 phosphate + H  (cytoplasm)
   Genes: PF07_0005 or PF07_0040 or PF10_0379 or PF14_0017 or PF14_0737 or PF14_0738

56. diacylglycerol kinase (DAGK140)
   1 2 Diacyl sn glycerol ditetradecanoyl n C140 + ATP => ADP + H + 1 2 ditetradecanoyl sn glycerol 3 phosphate  (cytoplasm)
   Genes: PF14_0681 or PFI1485c

57. phosphatidate cytidylyltransferase (DASYN140), EC 2.7.7.41
   CTP + H + 1 2 ditetradecanoyl sn glycerol 3 phosphate => CDP 1 2 ditetradecanoylglycerol + Diphosphate  (cytoplasm)
   Genes: PF14_0097

58. CDP-diacylglycerol-serine O-phosphatidyltransferase (PSSA140)
   CDP 1 2 ditetradecanoylglycerol + L_Serine => CMP + H + phosphatidylserine ditetradecanoyl n C140  (cytoplasm)
   Genes: MAL13P1_335

59. Phosphatidylserine decarboxylase (PSD140)
   H + phosphatidylserine ditetradecanoyl n C140 => CO2 + phosphatidylethanolamine ditetradecanoyl n C140  (cytoplasm)
   Genes: PFI1370c

60. phospholipase A2 (PLIPA2E140pp)
   H2O + phosphatidylethanolamine ditetradecanoyl n C140 => 1 Acyl sn glycero 3 phosphoethanolamine n C140 + H + tetradecanoate n C140  (cytoplasm)
   Genes: PFB0410c

61. lysophospholipase (LPLIPAL1E140pp)
   1 Acyl sn glycero 3 phosphoethanolamine n C140 + H2O => sn Glycero 3 phosphoethanolamine + H + tetradecanoate n C140  (cytoplasm)
   Genes: PF07_0005 or PF07_0040 or PF10_0379 or PF14_0017 or PF14_0737 or PF14_0738

62. phospholipase A2 (PLIPA2A140pp), EC 3.1.1.4
   H2O + 1 2 ditetradecanoyl sn glycerol 3 phosphate => 1 tetradecanoyl sn glycerol 3 phosphate + H + tetradecanoate n C140  (cytoplasm)
   Genes: PFB0410c

63. lysophospholipase (LPLIPAL1A140pp), EC 3.1.1.5
   1 tetradecanoyl sn glycerol 3 phosphate + H2O => Glycerol 3 phosphate + H + tetradecanoate n C140  (cytoplasm)
   Genes: PF07_0005 or PF07_0040 or PF10_0379 or PF14_0017 or PF14_0737 or PF14_0738

64. diacylglycerol kinase (DAGK141)
   1 2 Diacyl sn glycerol ditetradec 7 enoyl n C141 + ATP => ADP + H + 1 2 ditetradec 7 enoyl sn glycerol 3 phosphate  (cytoplasm)
   Genes: PF14_0681 or PFI1485c

65. phosphatidate cytidylyltransferase (DASYN141), EC 2.7.7.41
   CTP + H + 1 2 ditetradec 7 enoyl sn glycerol 3 phosphate => CDP 1 2 ditetradec 7 enoylglycerol + Diphosphate  (cytoplasm)
   Genes: PF14_0097

66. CDP-diacylglycerol-serine O-phosphatidyltransferase (PSSA141)
   CDP 1 2 ditetradec 7 enoylglycerol + L_Serine => CMP + H + phosphatidylserine ditetradec 7 enoyl n C141  (cytoplasm)
   Genes: MAL13P1_335

67. Phosphatidylserine decarboxylase (PSD141)
   H + phosphatidylserine ditetradec 7 enoyl n C141 => CO2 + phosphatidylethanolamine ditetradec 7 enoyl n C141  (cytoplasm)
   Genes: PFI1370c

68. phospholipase A2 (PLIPA2E141pp)
   H2O + phosphatidylethanolamine ditetradec 7 enoyl n C141 => 1 Acyl sn glycero 3 phosphoethanolamine n C141 + H + tetradecenoate n C141  (cytoplasm)
   Genes: PFB0410c

69. lysophospholipase (LPLIPAL1E141pp)
   1 Acyl sn glycero 3 phosphoethanolamine n C141 + H2O => sn Glycero 3 phosphoethanolamine + H + tetradecenoate n C141  (cytoplasm)
   Genes: PF07_0005 or PF07_0040 or PF10_0379 or PF14_0017 or PF14_0737 or PF14_0738

70. phospholipase A2 (PLIPA2A141pp), EC 3.1.1.4
   H2O + 1 2 ditetradec 7 enoyl sn glycerol 3 phosphate => 1 tetradec 7 enoyl sn glycerol 3 phosphate + H + tetradecenoate n C141  (cytoplasm)
   Genes: PFB0410c

71. lysophospholipase (LPLIPAL1A141pp), EC 3.1.1.5
   1 tetradec 7 enoyl sn glycerol 3 phosphate + H2O => Glycerol 3 phosphate + H + tetradecenoate n C141  (cytoplasm)
   Genes: PF07_0005 or PF07_0040 or PF10_0379 or PF14_0017 or PF14_0737 or PF14_0738

72. diacylglycerol kinase (DAGK160), EC 2.7.1.107
   1 2 Diacyl sn glycerol dihexadecanoyl n C160 + ATP => ADP + H + 1 2 dihexadecanoyl sn glycerol 3 phosphate  (cytoplasm)
   Genes: PF14_0681 or PFI1485c

73. phosphatidate cytidylyltransferase (DASYN160), EC 2.7.7.41
   CTP + H + 1 2 dihexadecanoyl sn glycerol 3 phosphate => CDP 1 2 dihexadecanoylglycerol + Diphosphate  (cytoplasm)
   Genes: PF14_0097

74. CDP-diacylglycerol-serine O-phosphatidyltransferase (PSSA160), EC 2.7.8.8
   CDP 1 2 dihexadecanoylglycerol + L_Serine => CMP + H + phosphatidylserine dihexadecanoyl n C160  (cytoplasm)
   Genes: MAL13P1_335

75. Phosphatidylserine decarboxylase (PSD160), EC 4.1.1.65
   H + phosphatidylserine dihexadecanoyl n C160 => CO2 + phosphatidylethanolamine dihexadecanoyl n C160  (cytoplasm)
   Genes: PFI1370c

76. phospholipase A2 (PLIPA2E160pp)
   H2O + phosphatidylethanolamine dihexadecanoyl n C160 => 1 Acyl sn glycero 3 phosphoethanolamine n C160 + H + Hexadecanoate n C160  (cytoplasm)
   Genes: PFB0410c

77. lysophospholipase (LPLIPAL1E160pp)
   1 Acyl sn glycero 3 phosphoethanolamine n C160 + H2O => sn Glycero 3 phosphoethanolamine + H + Hexadecanoate n C160  (cytoplasm)
   Genes: PF07_0005 or PF07_0040 or PF10_0379 or PF14_0017 or PF14_0737 or PF14_0738

78. phospholipase A2 (PLIPA2A160pp), EC 3.1.1.4
   H2O + 1 2 dihexadecanoyl sn glycerol 3 phosphate => 1 hexadecanoyl sn glycerol 3 phosphate + H + Hexadecanoate n C160  (cytoplasm)
   Genes: PFB0410c

79. lysophospholipase (LPLIPAL1A160pp), EC 3.1.1.5
   1 hexadecanoyl sn glycerol 3 phosphate + H2O => Glycerol 3 phosphate + H + Hexadecanoate n C160  (cytoplasm)
   Genes: PF07_0005 or PF07_0040 or PF10_0379 or PF14_0017 or PF14_0737 or PF14_0738

80. diacylglycerol kinase (DAGK161)
   1 2 Diacyl sn glycerol dihexadec 9 enoyl n C161 + ATP => ADP + H + 1 2 dihexadec 9 enoyl sn glycerol 3 phosphate  (cytoplasm)
   Genes: PF14_0681 or PFI1485c

81. phosphatidate cytidylyltransferase (DASYN161), EC 2.7.7.41
   CTP + H + 1 2 dihexadec 9 enoyl sn glycerol 3 phosphate => CDP 1 2 dihexadec 9 enoylglycerol + Diphosphate  (cytoplasm)
   Genes: PF14_0097

82. CDP-diacylglycerol-serine O-phosphatidyltransferase (PSSA161), EC 2.7.8.8
   CDP 1 2 dihexadec 9 enoylglycerol + L_Serine => CMP + H + phosphatidylserine dihexadec 9 enoyl n C161  (cytoplasm)
   Genes: MAL13P1_335

83. Phosphatidylserine decarboxylase (PSD161), EC 4.1.1.65
   H + phosphatidylserine dihexadec 9 enoyl n C161 => CO2 + phosphatidylethanolamine dihexadec 9enoyl n C161  (cytoplasm)
   Genes: PFI1370c

84. phospholipase A2 (PLIPA2E161pp)
   H2O + phosphatidylethanolamine dihexadec 9enoyl n C161 => 1 Acyl sn glycero 3 phosphoethanolamine n C161 + H + Hexadecenoate n C161  (cytoplasm)
   Genes: PFB0410c

85. lysophospholipase (LPLIPAL1E161pp)
   1 Acyl sn glycero 3 phosphoethanolamine n C161 + H2O => sn Glycero 3 phosphoethanolamine + H + Hexadecenoate n C161  (cytoplasm)
   Genes: PF07_0005 or PF07_0040 or PF10_0379 or PF14_0017 or PF14_0737 or PF14_0738

86. phospholipase A2 (PLIPA2A161pp)
   H2O + 1 2 dihexadec 9 enoyl sn glycerol 3 phosphate => 1 hexadec 9 enoyl sn glycerol 3 phosphate + H + Hexadecenoate n C161  (cytoplasm)
   Genes: PFB0410c

87. lysophospholipase (LPLIPAL1A161pp)
   1 hexadec 9 enoyl sn glycerol 3 phosphate + H2O => Glycerol 3 phosphate + H + Hexadecenoate n C161  (cytoplasm)
   Genes: PF07_0005 or PF07_0040 or PF10_0379 or PF14_0017 or PF14_0737 or PF14_0738

88. diacylglycerol kinase (DAGK180)
   1 2 Diacyl sn glycerol dioctadecanoyl n C180 + ATP => ADP + H + 1 2 dioctadecanoyl sn glycerol 3 phosphate  (cytoplasm)
   Genes: PF14_0681 or PFI1485c

89. phosphatidate cytidylyltransferase (DASYN180), EC 2.7.7.41
   CTP + H + 1 2 dioctadecanoyl sn glycerol 3 phosphate => CDP 1 2 dioctadecanoylglycerol + Diphosphate  (cytoplasm)
   Genes: PF14_0097

90. CDP-diacylglycerol-serine O-phosphatidyltransferase (PSSA180), EC 2.7.8.8
   CDP 1 2 dioctadecanoylglycerol + L_Serine => CMP + H + phosphatidylserine dioctadecanoyl n C180  (cytoplasm)
   Genes: MAL13P1_335

91. Phosphatidylserine decarboxylase (PSD180), EC 4.1.1.65
   H + phosphatidylserine dioctadecanoyl n C180 => CO2 + phosphatidylethanolamine dioctadecanoyl n C180  (cytoplasm)
   Genes: PFI1370c

92. phospholipase A2 (PLIPA2E180pp)
   H2O + phosphatidylethanolamine dioctadecanoyl n C180 => 1 Acyl sn glycero 3 phosphoethanolamine n C180 + H + octadecanoate n C180  (cytoplasm)
   Genes: PFB0410c

93. lysophospholipase (LPLIPAL1E180pp)
   1 Acyl sn glycero 3 phosphoethanolamine n C180 + H2O => sn Glycero 3 phosphoethanolamine + H + octadecanoate n C180  (cytoplasm)
   Genes: PF07_0005 or PF07_0040 or PF10_0379 or PF14_0017 or PF14_0737 or PF14_0738

94. phospholipase A2 (PLIPA2A180pp), EC 3.1.1.4
   H2O + 1 2 dioctadecanoyl sn glycerol 3 phosphate => 1 octadecanoyl sn glycerol 3 phosphate + H + octadecanoate n C180  (cytoplasm)
   Genes: PFB0410c

95. lysophospholipase (LPLIPAL1A180pp), EC 3.1.1.5
   1 octadecanoyl sn glycerol 3 phosphate + H2O => Glycerol 3 phosphate + H + octadecanoate n C180  (cytoplasm)
   Genes: PF07_0005 or PF07_0040 or PF10_0379 or PF14_0017 or PF14_0737 or PF14_0738

96. diacylglycerol kinase (DAGK181)
   1 2 Diacyl sn glycerol dioctadec 11 enoyl n C181 + ATP => ADP + H + 1 2 dioctadec 11 enoyl sn glycerol 3 phosphate  (cytoplasm)
   Genes: PF14_0681 or PFI1485c

97. phosphatidate cytidylyltransferase (DASYN181), EC 2.7.7.41
   CTP + H + 1 2 dioctadec 11 enoyl sn glycerol 3 phosphate => CDP 1 2 dioctadec 11 enoylglycerol + Diphosphate  (cytoplasm)
   Genes: PF14_0097

98. CDP-diacylglycerol-serine O-phosphatidyltransferase (PSSA181), EC 2.7.8.8
   CDP 1 2 dioctadec 11 enoylglycerol + L_Serine => CMP + H + phosphatidylserine dioctadec 11 enoyl n C181  (cytoplasm)
   Genes: MAL13P1_335

99. Phosphatidylserine decarboxylase (PSD181), EC 4.1.1.65
   H + phosphatidylserine dioctadec 11 enoyl n C181 => CO2 + phosphatidylethanolamine dioctadec 11 enoyl n C181  (cytoplasm)
   Genes: PFI1370c

100. phospholipase A2 (PLIPA2E181pp)
   H2O + phosphatidylethanolamine dioctadec 11 enoyl n C181 => 1 Acyl sn glycero 3 phosphoethanolamine n C181 + H + octadecenoate n C181  (cytoplasm)
   Genes: PFB0410c

101. lysophospholipase (LPLIPAL1E181pp)
   1 Acyl sn glycero 3 phosphoethanolamine n C181 + H2O => sn Glycero 3 phosphoethanolamine + H + octadecenoate n C181  (cytoplasm)
   Genes: PF07_0005 or PF07_0040 or PF10_0379 or PF14_0017 or PF14_0737 or PF14_0738

102. phospholipase A2 (PLIPA2A181pp)
   H2O + 1 2 dioctadec 11 enoyl sn glycerol 3 phosphate => 1 octadec 11 enoyl sn glycerol 3 phosphate + H + octadecenoate n C181  (cytoplasm)
   Genes: PFB0410c

103. lysophospholipase (LPLIPAL1A181pp)
   1 octadec 11 enoyl sn glycerol 3 phosphate + H2O => Glycerol 3 phosphate + H + octadecenoate n C181  (cytoplasm)
   Genes: PF07_0005 or PF07_0040 or PF10_0379 or PF14_0017 or PF14_0737 or PF14_0738

104. lysophospholipase (LPLIPAL2A120), EC 3.1.1.5
   2 dodecanoyl sn glycerol 3 phosphate + H2O => Dodecanoate n C120 + Glycerol 3 phosphate + 2 H  (cytoplasm)
   Genes: PF07_0005 or PF07_0040 or PF10_0379 or PF14_0017 or PF14_0737 or PF14_0738

105. lysophospholipase (LPLIPAL2A140), EC 3.1.1.5
   2 tetradecanoyl sn glycerol 3 phosphate + H2O => Glycerol 3 phosphate + 2 H + tetradecanoate n C140  (cytoplasm)
   Genes: PF07_0005 or PF07_0040 or PF10_0379 or PF14_0017 or PF14_0737 or PF14_0738

106. lysophospholipase (LPLIPAL2A141), EC 3.1.1.5
   2 tetradec 7 enoyl sn glycerol 3 phosphate + H2O => Glycerol 3 phosphate + 2 H + tetradecenoate n C141  (cytoplasm)
   Genes: PF07_0005 or PF07_0040 or PF10_0379 or PF14_0017 or PF14_0737 or PF14_0738

107. lysophospholipase (LPLIPAL2A160), EC 3.1.1.5
   2 hexadecanoyl sn glycerol 3 phosphate + H2O => Glycerol 3 phosphate + 2 H + Hexadecanoate n C160  (cytoplasm)
   Genes: PF07_0005 or PF07_0040 or PF10_0379 or PF14_0017 or PF14_0737 or PF14_0738

108. lysophospholipase (LPLIPAL2A161)
   2 hexadec 9 enoyl sn glycerol 3 phosphate + H2O => Glycerol 3 phosphate + 2 H + Hexadecenoate n C161  (cytoplasm)
   Genes: PF07_0005 or PF07_0040 or PF10_0379 or PF14_0017 or PF14_0737 or PF14_0738

109. lysophospholipase (LPLIPAL2A180), EC 3.1.1.5
   2 octadecanoyl sn glycerol 3 phosphate + H2O => Glycerol 3 phosphate + 2 H + octadecanoate n C180  (cytoplasm)
   Genes: PF07_0005 or PF07_0040 or PF10_0379 or PF14_0017 or PF14_0737 or PF14_0738

110. lysophospholipase (LPLIPAL2A181)
   2 octadec 11 enoyl sn glycerol 3 phosphate + H2O => Glycerol 3 phosphate + 2 H + octadecenoate n C181  (cytoplasm)
   Genes: PF07_0005 or PF07_0040 or PF10_0379 or PF14_0017 or PF14_0737 or PF14_0738

111. lysophospholipase (LPLIPAL2E120)
   2 Acyl sn glycero 3 phosphoethanolamine n C120 + H2O => Dodecanoate n C120 + sn Glycero 3 phosphoethanolamine + H  (cytoplasm)
   Genes: PF07_0005 or PF07_0040 or PF10_0379 or PF14_0017 or PF14_0737 or PF14_0738

112. lysophospholipase (LPLIPAL2E140)
   2 Acyl sn glycero 3 phosphoethanolamine n C140 + H2O => sn Glycero 3 phosphoethanolamine + H + tetradecanoate n C140  (cytoplasm)
   Genes: PF07_0005 or PF07_0040 or PF10_0379 or PF14_0017 or PF14_0737 or PF14_0738

113. lysophospholipase (LPLIPAL2E141)
   2 Acyl sn glycero 3 phosphoethanolamine n C141 + H2O => sn Glycero 3 phosphoethanolamine + H + tetradecenoate n C141  (cytoplasm)
   Genes: PF07_0005 or PF07_0040 or PF10_0379 or PF14_0017 or PF14_0737 or PF14_0738

114. lysophospholipase (LPLIPAL2E160), EC 3.1.1.5
   2 Acyl sn glycero 3 phosphoethanolamine n C160 + H2O => sn Glycero 3 phosphoethanolamine + H + Hexadecanoate n C160  (cytoplasm)
   Genes: PF07_0005 or PF07_0040 or PF10_0379 or PF14_0017 or PF14_0737 or PF14_0738

115. lysophospholipase (LPLIPAL2E161)
   2 Acyl sn glycero 3 phosphoethanolamine n C161 + H2O => sn Glycero 3 phosphoethanolamine + H + Hexadecenoate n C161  (cytoplasm)
   Genes: PF07_0005 or PF07_0040 or PF10_0379 or PF14_0017 or PF14_0737 or PF14_0738

116. lysophospholipase (LPLIPAL2E180), EC 3.1.1.5
   2 Acyl sn glycero 3 phosphoethanolamine n C180 + H2O => sn Glycero 3 phosphoethanolamine + H + octadecanoate n C180  (cytoplasm)
   Genes: PF07_0005 or PF07_0040 or PF10_0379 or PF14_0017 or PF14_0737 or PF14_0738

117. lysophospholipase (LPLIPAL2E181)
   2 Acyl sn glycero 3 phosphoethanolamine n C181 + H2O => sn Glycero 3 phosphoethanolamine + H + octadecenoate n C181  (cytoplasm)
   Genes: PF07_0005 or PF07_0040 or PF10_0379 or PF14_0017 or PF14_0737 or PF14_0738

118. lysophospholipase (LPLIPAL2G120)
   2 Acyl sn glycero 3 phosphoglycerol n C120 + H2O => Dodecanoate n C120 + Glycerophosphoglycerol + H  (cytoplasm)
   Genes: PF07_0005 or PF07_0040 or PF10_0379 or PF14_0017 or PF14_0737 or PF14_0738

119. lysophospholipase (LPLIPAL2G140)
   2 Acyl sn glycero 3 phosphoglycerol n C140 + H2O => Glycerophosphoglycerol + H + tetradecanoate n C140  (cytoplasm)
   Genes: PF07_0005 or PF07_0040 or PF10_0379 or PF14_0017 or PF14_0737 or PF14_0738

120. lysophospholipase (LPLIPAL2G141)
   2 Acyl sn glycero 3 phosphoglycerol n C141 + H2O => Glycerophosphoglycerol + H + tetradecenoate n C141  (cytoplasm)
   Genes: PF07_0005 or PF07_0040 or PF10_0379 or PF14_0017 or PF14_0737 or PF14_0738

121. lysophospholipase (LPLIPAL2G160)
   2 Acyl sn glycero 3 phosphoglycerol n C160 + H2O => Glycerophosphoglycerol + H + Hexadecanoate n C160  (cytoplasm)
   Genes: PF07_0005 or PF07_0040 or PF10_0379 or PF14_0017 or PF14_0737 or PF14_0738

122. lysophospholipase (LPLIPAL2G161)
   2 Acyl sn glycero 3 phosphoglycerol n C161 + H2O => Glycerophosphoglycerol + H + Hexadecenoate n C161  (cytoplasm)
   Genes: PF07_0005 or PF07_0040 or PF10_0379 or PF14_0017 or PF14_0737 or PF14_0738

123. lysophospholipase (LPLIPAL2G180)
   2 Acyl sn glycero 3 phosphoglycerol n C180 + H2O => Glycerophosphoglycerol + H + octadecanoate n C180  (cytoplasm)
   Genes: PF07_0005 or PF07_0040 or PF10_0379 or PF14_0017 or PF14_0737 or PF14_0738

124. lysophospholipase (LPLIPAL2G181)
   2 Acyl sn glycero 3 phosphoglycerol n C181 + H2O => Glycerophosphoglycerol + H + octadecenoate n C181  (cytoplasm)
   Genes: PF07_0005 or PF07_0040 or PF10_0379 or PF14_0017 or PF14_0737 or PF14_0738

125. Cardiolipin hydrolase (periplasm, n-C12:0) (CLPNH120pp)
   cardiolipin tetradodecanoyl n C120 + H2O => H + 1 2 didodecanoyl sn glycerol 3 phosphate + Phosphatidylglycerol didodecanoyl n C120  (cytoplasm)

126. Cardiolipin hydrolase (periplasm, n-C14:0) (CLPNH140pp)
   cardiolipin tetratetradecanoyl n C140 + H2O => H + 1 2 ditetradecanoyl sn glycerol 3 phosphate + Phosphatidylglycerol ditetradecanoyl n C140  (cytoplasm)

127. Cardiolipin hydrolase (periplasm, n-C14:1) (CLPNH141pp)
   cardiolipin tetratetradec 7 enoyl n C141 + H2O => H + 1 2 ditetradec 7 enoyl sn glycerol 3 phosphate + Phosphatidylglycerol ditetradec 7 enoyl n C141  (cytoplasm)

128. Cardiolipin hydrolase (periplasm, n-C16:0) (CLPNH160pp)
   cardiolipin tetrahexadecanoyl n C160 + H2O => H + 1 2 dihexadecanoyl sn glycerol 3 phosphate + Phosphatidylglycerol dihexadecanoyl n C160  (cytoplasm)

129. Cardiolipin hydrolase (periplasm, n-C16:1) (CLPNH161pp)
   cardiolipin tetrahexadec 9 enoyl n C161 + H2O => H + 1 2 dihexadec 9 enoyl sn glycerol 3 phosphate + Phosphatidylglycerol dihexadec 9 enoyl n C161  (cytoplasm)

130. Cardiolipin hydrolase (periplasm, n-C18:0) (CLPNH180pp)
   cardiolipin tetraoctadecanoyl n C180 + H2O => H + 1 2 dioctadecanoyl sn glycerol 3 phosphate + Phosphatidylglycerol dioctadecanoyl n C180  (cytoplasm)

131. Cardiolipin hydrolase (periplasm, n-C18:1) (CLPNH181pp)
   cardiolipin tetraoctadec 11 enoyl n C181 + H2O => H + 1 2 dioctadec 11 enoyl sn glycerol 3 phosphate + Phosphatidylglycerol dioctadec 11 enoyl n C181  (cytoplasm)

132. Glycerophosphodiester phosphodiesterase (Glycerophosphocholine) (GPDDA1), EC 3.1.4.2, 3.1.4.46
   sn Glycero 3 phosphocholine + H2O => Choline + Glycerol 3 phosphate + H  (cytoplasm)
   Genes: PF14_0060

133. choline kinase (CHOLK), EC 2.7.1.32
   ATP + Choline => ADP + Choline_phosphate + H  (cytoplasm)
   Genes: PF14_0020

134. choline-phosphate cytidylyltransferase (CHLPCTD), EC 2.7.7.15
   Choline_phosphate + CTP + H => CDPcholine + Diphosphate  (cytoplasm)
   Genes: MAL13P1_86

135. Glycerophosphodiester phosphodiesterase (Glycerophosphoserine) (GPDDA3), EC 3.1.4.46
   Glycerophosphoserine + H2O => Glycerol 3 phosphate + H + L_Serine  (cytoplasm)
   Genes: PF14_0060

136. Glycerophosphodiester phosphodiesterase (Glycerophosphoinositol) (GPDDA5), EC 3.1.4.44
   sn Glycero 3 phospho 1 inositol + H2O => Glycerol 3 phosphate + H + myo_Inositol  (cytoplasm)
   Genes: PF14_0060

137. Glycerol 3 phosphate dehydrogenase  NAD (G3PD1ir), EC 1.1.1.8, 1.1.1.94
   Dihydroxyacetone_phosphate + H + Nicotinamide adenine dinucleotide reduced => Glycerol 3 phosphate + NAD+  (cytoplasm)
   Genes: PFL0780w or PF11_0157

Genes: MAL13P1_86, PF14_0020, PF14_0681, PFI1485c, PF14_0097, PF11_0257, PF13_0253, PFI1370c, MAL13P1_335, PF07_0005, PF07_0040, PF10_0379, PF14_0017, PF14_0737, PF14_0738, PFB0410c, MAL8P1_58, PF14_0060, PFL0780w, PF11_0157